One subsystem of Erysipelothrix_0 (cgj-tang/MAMBO_MCMC_run), a genome-scale metabolic model of Erysipelothrix rhusiopathiae ATCC 19414: 91 reactions and 78 genes.
The model file names no subsystems; reactions are grouped by the subsystem or pathway that their identifiers have in BiGG, VMH, KEGG or MetaCyc, so a group may be only a fragment of its pathway.

1. D galactose transport via ABC system
   H2O [cytosol_0] + ATP [cytosol_0] + Galactose [extracellular_0] -> ADP [cytosol_0] + Phosphate [cytosol_0] + H+ [cytosol_0] + Galactose [cytosol_0]
   Genes: (fig|525280.3.peg.672) and (fig|525280.3.peg.671) and (fig|525280.3.peg.673)

2. L-methionine R-oxide transport via ABC system
   H2O [cytosol_0] + ATP [cytosol_0] + L-methionine R-oxide [extracellular_0] -> ADP [cytosol_0] + Phosphate [cytosol_0] + H+ [cytosol_0] + L-methionine R-oxide [cytosol_0]
   Genes: unknown gene and ((fig|525280.3.peg.430) or (fig|525280.3.peg.111)) and ((fig|525280.3.peg.110) or (fig|525280.3.peg.429))

3. Lead (Pb+2) ABC transporter
   H2O [cytosol_0] + ATP [cytosol_0] + Pb [cytosol_0] -> ADP [cytosol_0] + Phosphate [cytosol_0] + H+ [cytosol_0] + Pb [extracellular_0]
   Genes: (fig|525280.3.peg.558) or (fig|525280.3.peg.471) or (fig|525280.3.peg.1) or (fig|525280.3.peg.440)

4. oligopeptide transporting ATPase, EC 3.6.3.23, 3.A.1.5.-
   H2O [cytosol_0] + ATP [cytosol_0] + L-alanylglycine [extracellular_0] -> ADP [cytosol_0] + Phosphate [cytosol_0] + H+ [cytosol_0] + L-alanylglycine [cytosol_0]
   Genes: (fig|525280.3.peg.1244) or (fig|525280.3.peg.1245) or (fig|525280.3.peg.1243) or (fig|525280.3.peg.1247)

5. Dipeptide transport via ABC system (ala-thr), EC 3.A.1.5.-
   H2O [cytosol_0] + ATP [cytosol_0] + ala-L-Thr-L [extracellular_0] -> ADP [cytosol_0] + Phosphate [cytosol_0] + H+ [cytosol_0] + ala-L-Thr-L [cytosol_0]
   Genes: (fig|525280.3.peg.1244) or (fig|525280.3.peg.1245) or (fig|525280.3.peg.1243) or (fig|525280.3.peg.1247)

6. Dipeptide transport via ABC system (ala-glu), EC 3.A.1.5.-
   H2O [cytosol_0] + ATP [cytosol_0] + ala-L-glu-L [extracellular_0] -> ADP [cytosol_0] + Phosphate [cytosol_0] + H+ [cytosol_0] + ala-L-glu-L [cytosol_0]
   Genes: (fig|525280.3.peg.1244) or (fig|525280.3.peg.1245) or (fig|525280.3.peg.1243) or (fig|525280.3.peg.1247)

7. salicin transport via PEP:Pyr PTS
   Phosphoenolpyruvate [cytosol_0] + Salicin [extracellular_0] <-> Pyruvate [cytosol_0] + Salicin-6P [cytosol_0]
   Genes: unknown gene and (fig|525280.3.peg.1421) and (fig|525280.3.peg.1421) and (fig|525280.3.peg.714) and (fig|525280.3.peg.1421)

8. D-glucosamine transport via PEP:Pyr PTS
   Phosphoenolpyruvate [cytosol_0] + GLUM [extracellular_0] <-> Pyruvate [cytosol_0] + D-Glucosamine phosphate [cytosol_0]
   Genes: (fig|525280.3.peg.714) and unknown gene

9. D-fructose transport via PEP:Pyr PTS
   Phosphoenolpyruvate [cytosol_0] + D-Fructose [extracellular_0] <-> Pyruvate [cytosol_0] + D-fructose-1-phosphate [cytosol_0]
   Genes: unknown gene and (fig|525280.3.peg.68) and (fig|525280.3.peg.68) and (fig|525280.3.peg.68) and (fig|525280.3.peg.714)

10. mannitol transport via PEP:Pyr PTS
   Phosphoenolpyruvate [cytosol_0] + D-Mannitol [extracellular_0] <-> Pyruvate [cytosol_0] + D-mannitol-1-phosphate [cytosol_0]
   Genes: (fig|525280.3.peg.714) and unknown genes

11. maltose transport via PEP:Pyr PTS
   Phosphoenolpyruvate [cytosol_0] + Maltose [extracellular_0] <-> Pyruvate [cytosol_0] + maltose-6-phosphate [cytosol_0]
   Genes: unknown gene and (fig|525280.3.peg.714) and (fig|525280.3.peg.1451) and (fig|525280.3.peg.1451)

12. sucrose transport via PEP:Pyr PTS
   Phosphoenolpyruvate [cytosol_0] + Sucrose [extracellular_0] <-> Pyruvate [cytosol_0] + 6-Phosphosucrose [cytosol_0]
   Genes: unknown gene and (fig|525280.3.peg.714) and unknown genes

13. Galactitol transport via PEP:Pyr PTS
   Phosphoenolpyruvate [cytosol_0] + Dulcose [extracellular_0] <-> Pyruvate [cytosol_0] + Galactitol 1-phosphate [cytosol_0]
   Genes: (fig|525280.3.peg.1537) and (fig|525280.3.peg.1539) and unknown gene and (fig|525280.3.peg.1538) and (fig|525280.3.peg.714)

14. N-Acetyl-D-glucosamine transport via PEP:Pyr PTS
   Phosphoenolpyruvate [cytosol_0] + N-Acetyl-D-glucosamine [extracellular_0] <-> Pyruvate [cytosol_0] + N-Acetyl-D-glucosamine 6-phosphate [cytosol_0]
   Genes: (fig|525280.3.peg.714) and ((fig|525280.3.peg.53) or (fig|525280.3.peg.384) or (fig|525280.3.peg.1422)) and unknown gene and ((fig|525280.3.peg.384) or (fig|525280.3.peg.1422) or (fig|525280.3.peg.53))

15. arbutin transport via PEP:Pyr PTS
   Phosphoenolpyruvate [cytosol_0] + Ursin [extracellular_0] <-> Pyruvate [cytosol_0] + Arbutin-6P [cytosol_0]
   Genes: unknown gene and (fig|525280.3.peg.1421) and (fig|525280.3.peg.1421) and (fig|525280.3.peg.714) and (fig|525280.3.peg.1421)

16. D-sorbitol transport via PEP:Pyr PTS
   Phosphoenolpyruvate [cytosol_0] + Sorbitol [extracellular_0] <-> Pyruvate [cytosol_0] + Sorbitol 6-phosphate [cytosol_0]
   Genes: unknown genes and (fig|525280.3.peg.714) and unknown gene

17. D-mannose transport via PEP:Pyr PTS
   Phosphoenolpyruvate [cytosol_0] + D-Mannose [extracellular_0] <-> Pyruvate [cytosol_0] + D-mannose-6-phosphate [cytosol_0]
   Genes: ((fig|525280.3.peg.1339) or (fig|525280.3.peg.390)) or (unknown gene and (fig|525280.3.peg.387) and (fig|525280.3.peg.714) and ((fig|525280.3.peg.1337) or (fig|525280.3.peg.388)) and ((fig|525280.3.peg.389) or (fig|525280.3.peg.1338)))

18. D glucose transport via PEP Pyr PTS
   D-Glucose [extracellular_0] + Phosphoenolpyruvate [cytosol_0] <-> Pyruvate [cytosol_0] + D-glucose-6-phosphate [cytosol_0]
   Genes: unknown genes and (fig|525280.3.peg.1055)) or ((fig|525280.3.peg.714) and unknown gene and (fig|525280.3.peg.1055) and unknown genes or ((fig|525280.3.peg.1451) and (fig|525280.3.peg.1451))

19. trehalose transport via PEP:Pyr PTS
   Phosphoenolpyruvate [cytosol_0] + TRHL [extracellular_0] <-> Pyruvate [cytosol_0] + Trehalose 6-phosphate [cytosol_0]
   Genes: unknown gene and (fig|525280.3.peg.714) and unknown genes

20. cellobiose transport via PEP:Pyr PTS
   Phosphoenolpyruvate [cytosol_0] + CELB [extracellular_0] <-> Pyruvate [cytosol_0] + cellobiose 6-phoshate [cytosol_0]
   Genes: (((fig|525280.3.peg.613) or (fig|525280.3.peg.898) or (fig|525280.3.peg.451) or (fig|525280.3.peg.896) or (fig|525280.3.peg.933) or (fig|525280.3.peg.1454)) and (fig|525280.3.peg.634)) or (fig|525280.3.peg.636)

21. Cadmium translocating P type ATPase, EC 3.6.3.3, 3.6.3.46, 3.A.3.-.-
   H2O [cytosol_0] + ATP [cytosol_0] + Cd2+ [cytosol_0] -> ADP [cytosol_0] + Phosphate [cytosol_0] + H+ [cytosol_0] + Cd2+ [extracellular_0]
   Genes: (fig|525280.3.peg.1) or (fig|525280.3.peg.440) or (fig|525280.3.peg.558) or (fig|525280.3.peg.471)

22. ATP phosphohydrolase glycerol 3 phosphate importing, EC 3.6.3.20, 7.6.2.j
   H2O [cytosol_0] + ATP [cytosol_0] + Glycerol-3-phosphate [extracellular_0] -> ADP [cytosol_0] + Phosphate [cytosol_0] + H+ [cytosol_0] + Glycerol-3-phosphate [cytosol_0]
   Genes: fig|525280.3.peg.1270

23. H2Ot5
   H2O [cytosol_0] -> H2O [extracellular_0]
   Genes: unknown gene

24. Branched chain amino acid:H+ symporter (Leucine)
   H+ [extracellular_0] + L-Leucine [extracellular_0] <-> H+ [cytosol_0] + L-Leucine [cytosol_0]
   Genes: (fig|525280.3.peg.981) or (fig|525280.3.peg.1368) or (fig|525280.3.peg.905)

25. oligopeptide transporting ATPase, EC 3.6.3.23, 3.A.1.5.-
   H2O [cytosol_0] + ATP [cytosol_0] + Cys-Gly [extracellular_0] -> ADP [cytosol_0] + Phosphate [cytosol_0] + H+ [cytosol_0] + Cys-Gly [cytosol_0]
   Genes: (fig|525280.3.peg.1244) or (fig|525280.3.peg.1245) or (fig|525280.3.peg.1243) or (fig|525280.3.peg.1247)

26. arginine/ornithine antiporter
   L-Arginine [extracellular_0] + Ornithine [cytosol_0] <-> L-Arginine [cytosol_0] + Ornithine [extracellular_0]
   Genes: (fig|525280.3.peg.357) or (fig|525280.3.peg.950)

27. oligopeptide transporting ATPase, EC 3.6.3.23, 3.A.1.5.-
   H2O [cytosol_0] + ATP [cytosol_0] + Gly-Met [extracellular_0] -> ADP [cytosol_0] + Phosphate [cytosol_0] + H+ [cytosol_0] + Gly-Met [cytosol_0]
   Genes: (fig|525280.3.peg.1244) or (fig|525280.3.peg.1245) or (fig|525280.3.peg.1243) or (fig|525280.3.peg.1247)

28. phosphate transporting ATPase, EC 3.6.3.27, 3.A.1.7.-, 7.3.2.1
   H2O [cytosol_0] + ATP [cytosol_0] + Phosphate [extracellular_0] <-> ADP [cytosol_0] + 2 Phosphate [cytosol_0] + H+ [cytosol_0]
   Genes: (fig|525280.3.peg.774) and (fig|525280.3.peg.772) and (fig|525280.3.peg.773) and (fig|525280.3.peg.775)

29. nonpolar amino acid transporting ATPase, EC 3.6.3.22
   H2O [cytosol_0] + ATP [cytosol_0] + L-Methionine [extracellular_0] -> ADP [cytosol_0] + Phosphate [cytosol_0] + L-Methionine [cytosol_0] + H+ [cytosol_0]
   Genes: ((fig|525280.3.peg.429) or (fig|525280.3.peg.110)) and unknown gene and ((fig|525280.3.peg.430) or (fig|525280.3.peg.111))

30. cytochrome oxidase bo3 (ubiquinol-8: 2.5 protons)
   0.5 O2 [cytosol_0] + 2.5 H+ [cytosol_0] + Ubiquinol-8 [cytosol_0] -> H2O [cytosol_0] + 2.5 H+ [extracellular_0] + Ubiquinone-8 [cytosol_0]
   Genes: unknown genes and (fig|525280.3.peg.956) and unknown genes

31. zinc transport via ABC system, EC 3.A.1.15.-, 7.2.2.s
   H2O [cytosol_0] + ATP [cytosol_0] + Zn2+ [extracellular_0] -> ADP [cytosol_0] + Phosphate [cytosol_0] + Zn2+ [cytosol_0] + H+ [cytosol_0]
   Genes: (fig|525280.3.peg.804) and unknown genes

32. oligopeptide transporting ATPase, EC 3.6.3.23, 3.A.1.5.-
   H2O [cytosol_0] + ATP [cytosol_0] + ala-L-asp-L [extracellular_0] -> ADP [cytosol_0] + Phosphate [cytosol_0] + H+ [cytosol_0] + ala-L-asp-L [cytosol_0]
   Genes: (fig|525280.3.peg.1244) or (fig|525280.3.peg.1245) or (fig|525280.3.peg.1243) or (fig|525280.3.peg.1247)

33. Branched chain amino acid:H+ symporter (Isoleucine)
   H+ [extracellular_0] + L-Isoleucine [extracellular_0] <-> H+ [cytosol_0] + L-Isoleucine [cytosol_0]
   Genes: (fig|525280.3.peg.1368) or (fig|525280.3.peg.981) or (fig|525280.3.peg.905)

34. Gly-Phe ABC transporters, EC 3.A.1.5.-
   H2O [cytosol_0] + ATP [cytosol_0] + Gly-Phe [extracellular_0] -> ADP [cytosol_0] + Phosphate [cytosol_0] + H+ [cytosol_0] + Gly-Phe [cytosol_0]
   Genes: (fig|525280.3.peg.1244) or (fig|525280.3.peg.1245) or (fig|525280.3.peg.1243) or (fig|525280.3.peg.1247)

35. ferrichrome transport via ABC system
   H2O [cytosol_0] + ATP [cytosol_0] + Ferrichrome [extracellular_0] -> ADP [cytosol_0] + Phosphate [cytosol_0] + H+ [cytosol_0] + Ferrichrome [cytosol_0]
   Genes: unknown gene and (fig|525280.3.peg.413) and (fig|525280.3.peg.412)

36. D methionine transport via ABC system, EC 7.4.2.j
   H2O [cytosol_0] + ATP [cytosol_0] + D-Methionine [extracellular_0] -> ADP [cytosol_0] + Phosphate [cytosol_0] + H+ [cytosol_0] + D-Methionine [cytosol_0]
   Genes: ((fig|525280.3.peg.429) or (fig|525280.3.peg.110)) and ((fig|525280.3.peg.430) or (fig|525280.3.peg.111)) and unknown gene

37. Butyro-betaine ABC transport
   H2O [cytosol_0] + ATP [cytosol_0] + Butyro-betaine [extracellular_0] -> ADP [cytosol_0] + Phosphate [cytosol_0] + H+ [cytosol_0] + Butyro-betaine [cytosol_0]
   Genes: (fig|525280.3.peg.148) and (fig|525280.3.peg.148) and unknown gene

38. Gly-Cys ABC transporters, EC 3.A.1.5.-
   H2O [cytosol_0] + ATP [cytosol_0] + Gly-Cys [extracellular_0] -> ADP [cytosol_0] + Phosphate [cytosol_0] + H+ [cytosol_0] + Gly-Cys [cytosol_0]
   Genes: (fig|525280.3.peg.1244) or (fig|525280.3.peg.1245) or (fig|525280.3.peg.1243) or (fig|525280.3.peg.1247)

39. oligopeptide transporting ATPase, EC 3.6.3.23, 3.A.1.5.-
   H2O [cytosol_0] + ATP [cytosol_0] + Gly-Gln [extracellular_0] -> ADP [cytosol_0] + Phosphate [cytosol_0] + H+ [cytosol_0] + Gly-Gln [cytosol_0]
   Genes: (fig|525280.3.peg.1244) or (fig|525280.3.peg.1245) or (fig|525280.3.peg.1243) or (fig|525280.3.peg.1247)

40. riboflavin transport in via proton symport
   H+ [extracellular_0] + Riboflavin [extracellular_0] <-> H+ [cytosol_0] + Riboflavin [cytosol_0]
   Genes: fig|525280.3.peg.795

41. L arabinose transport via ABC system
   H2O [cytosol_0] + ATP [cytosol_0] + L-Arabinose [extracellular_0] -> ADP [cytosol_0] + Phosphate [cytosol_0] + H+ [cytosol_0] + L-Arabinose [cytosol_0]
   Genes: ((fig|525280.3.peg.1448) and (fig|525280.3.peg.1447) and (fig|525280.3.peg.1446)) or (fig|525280.3.peg.1474)

42. monosaccharide transporting ATPase, EC 3.6.3.17
   H2O [cytosol_0] + ATP [cytosol_0] + Thyminose [extracellular_0] -> ADP [cytosol_0] + Phosphate [cytosol_0] + H+ [cytosol_0] + Thyminose [cytosol_0]
   Genes: ((fig|525280.3.peg.295) or (fig|525280.3.peg.296)) and unknown genes

43. Maltose-ABC transport, EC 3.6.3.18, 3.6.3.19, 3.A.1.1.-
   H2O [cytosol_0] + ATP [cytosol_0] + Maltose [extracellular_0] -> ADP [cytosol_0] + Phosphate [cytosol_0] + H+ [cytosol_0] + Maltose [cytosol_0]
   Genes: ((fig|525280.3.peg.1446) and (fig|525280.3.peg.1447) and (fig|525280.3.peg.1448)) or (fig|525280.3.peg.1474)

44. Glycine betaine transport via ABC system, EC 3.A.1.12.-
   H2O [cytosol_0] + ATP [cytosol_0] + BET [extracellular_0] -> ADP [cytosol_0] + Phosphate [cytosol_0] + H+ [cytosol_0] + BET [cytosol_0]
   Genes: unknown gene and (fig|525280.3.peg.148) and (fig|525280.3.peg.148)

45. L-tryptophan transport in via proton symport, EC 2.A.3.1.-
   L-Tryptophan [extracellular_0] + H+ [extracellular_0] <-> L-Tryptophan [cytosol_0] + H+ [cytosol_0]
   Genes: fig|525280.3.peg.641

46. formate transport in via proton symport
   Formate [extracellular_0] + H+ [extracellular_0] <-> Formate [cytosol_0] + H+ [cytosol_0]
   Genes: fig|525280.3.peg.146

47. Gly-Try ABC transporters, EC 3.A.1.5.-
   H2O [cytosol_0] + ATP [cytosol_0] + Gly-Tyr [extracellular_0] -> ADP [cytosol_0] + Phosphate [cytosol_0] + H+ [cytosol_0] + Gly-Tyr [cytosol_0]
   Genes: (fig|525280.3.peg.1244) or (fig|525280.3.peg.1245) or (fig|525280.3.peg.1243) or (fig|525280.3.peg.1247)

48. ATP phosphohydrolase ferric ion transporting, EC 3.6.3.30, 7.2.2.e
   H2O [cytosol_0] + ATP [cytosol_0] + fe3 [extracellular_0] -> ADP [cytosol_0] + Phosphate [cytosol_0] + H+ [cytosol_0] + fe3 [cytosol_0]
   Genes: unknown gene

49. cobalt transport in/out via permease (no H+)
   Co2+ [cytosol_0] <-> Co2+ [extracellular_0]
   Genes: fig|525280.3.peg.567

50. arsenobetaine transport in via ABC system
   H2O [cytosol_0] + ATP [cytosol_0] + ARSENOBETAINE [extracellular_0] -> ADP [cytosol_0] + Phosphate [cytosol_0] + H+ [cytosol_0] + ARSENOBETAINE [cytosol_0]
   Genes: (fig|525280.3.peg.148) and (fig|525280.3.peg.148) and unknown gene

51. L-methionine S-oxide transport via ABC system
   H2O [cytosol_0] + ATP [cytosol_0] + L-Methionine S-oxide [extracellular_0] -> ADP [cytosol_0] + Phosphate [cytosol_0] + H+ [cytosol_0] + L-Methionine S-oxide [cytosol_0]
   Genes: ((fig|525280.3.peg.110) or (fig|525280.3.peg.429)) and unknown gene and ((fig|525280.3.peg.430) or (fig|525280.3.peg.111))

52. Mercury (Hg+2) ABC transporter
   H2O [cytosol_0] + ATP [cytosol_0] + Hg2+ [cytosol_0] -> ADP [cytosol_0] + Phosphate [cytosol_0] + H+ [cytosol_0] + Hg2+ [extracellular_0]
   Genes: (fig|525280.3.peg.558) or (fig|525280.3.peg.471) or (fig|525280.3.peg.1) or (fig|525280.3.peg.440)

53. oligopeptide transporting ATPase, EC 3.6.3.23, 3.A.1.5.-
   H2O [cytosol_0] + ATP [cytosol_0] + Ala-Leu [extracellular_0] -> ADP [cytosol_0] + Phosphate [cytosol_0] + H+ [cytosol_0] + Ala-Leu [cytosol_0]
   Genes: (fig|525280.3.peg.1244) or (fig|525280.3.peg.1245) or (fig|525280.3.peg.1243) or (fig|525280.3.peg.1247)

54. oligopeptide transporting ATPase, EC 3.6.3.23
   H2O [cytosol_0] + ATP [cytosol_0] + gly-asp-L [extracellular_0] -> ADP [cytosol_0] + Phosphate [cytosol_0] + H+ [cytosol_0] + gly-asp-L [cytosol_0]
   Genes: (fig|525280.3.peg.1244) or (fig|525280.3.peg.1245) or (fig|525280.3.peg.1243) or (fig|525280.3.peg.1247)

55. phosphate transport inout via three Na symporter, EC 2.A.58.-.-
   Phosphate [extracellular_0] + 3 Na+ [extracellular_0] <-> Phosphate [cytosol_0] + 3 Na+ [cytosol_0]
   Genes: (fig|525280.3.peg.1457) or (fig|525280.3.peg.628)

56. Hypoxanthine ion-coupled transport
   H+ [extracellular_0] + HYXN [extracellular_0] <-> H+ [cytosol_0] + HYXN [cytosol_0]
   Genes: (fig|525280.3.peg.1592) or (fig|525280.3.peg.445)

57. Crotono-betaine ABC transport
   H2O [cytosol_0] + ATP [cytosol_0] + crotonobetaine [extracellular_0] -> ADP [cytosol_0] + Phosphate [cytosol_0] + H+ [cytosol_0] + crotonobetaine [cytosol_0]
   Genes: (fig|525280.3.peg.148) and (fig|525280.3.peg.148) and unknown gene

58. Dipeptide transport via ABC system (gly-pro-L), EC 3.A.1.5.-
   H2O [cytosol_0] + ATP [cytosol_0] + gly-pro-L [extracellular_0] -> ADP [cytosol_0] + Phosphate [cytosol_0] + H+ [cytosol_0] + gly-pro-L [cytosol_0]
   Genes: (fig|525280.3.peg.1244) or (fig|525280.3.peg.1245) or (fig|525280.3.peg.1243) or (fig|525280.3.peg.1247)

59. Gly-Leu ABC transporters, EC 3.A.1.5.-
   H2O [cytosol_0] + ATP [cytosol_0] + Gly-Leu [extracellular_0] -> ADP [cytosol_0] + Phosphate [cytosol_0] + H+ [cytosol_0] + Gly-Leu [cytosol_0]
   Genes: (fig|525280.3.peg.1244) or (fig|525280.3.peg.1245) or (fig|525280.3.peg.1243) or (fig|525280.3.peg.1247)

60. potassium transport out via proton antiport, EC 2.A.37.-.-
   H+ [extracellular_0] + K+ [cytosol_0] <-> H+ [cytosol_0] + K+ [extracellular_0]
   Genes: (fig|525280.3.peg.1315) or (fig|525280.3.peg.1314)

61. ABC type manganese permease complex, EC 3.6.3.35, 3.A.1.15.-, 7.2.2.c
   H2O [cytosol_0] + ATP [cytosol_0] + Mn2+ [extracellular_0] -> ADP [cytosol_0] + Phosphate [cytosol_0] + Mn2+ [cytosol_0] + H+ [cytosol_0]
   Genes: (fig|525280.3.peg.30) and (fig|525280.3.peg.28) and (fig|525280.3.peg.31) and (fig|525280.3.peg.29)

62. O2 transport via diffusion
   O2 [extracellular_0] <-> O2 [cytosol_0]
   Genes: unknown gene

63. Dipeptide transport via ABC system (gly-glu)
   H2O [cytosol_0] + ATP [cytosol_0] + gly-glu-L [extracellular_0] -> ADP [cytosol_0] + Phosphate [cytosol_0] + H+ [cytosol_0] + gly-glu-L [cytosol_0]
   Genes: (fig|525280.3.peg.1244) or (fig|525280.3.peg.1245) or (fig|525280.3.peg.1243) or (fig|525280.3.peg.1247)

64. L-valine transport in via proton symport
   H+ [extracellular_0] + L-Valine [extracellular_0] <-> H+ [cytosol_0] + L-Valine [cytosol_0]
   Genes: (fig|525280.3.peg.905) or (fig|525280.3.peg.1368) or (fig|525280.3.peg.981)

65. oligopeptide transporting ATPase, EC 3.6.3.23, 3.A.1.5.-
   H2O [cytosol_0] + ATP [cytosol_0] + Ala-Gln [extracellular_0] -> ADP [cytosol_0] + Phosphate [cytosol_0] + H+ [cytosol_0] + Ala-Gln [cytosol_0]
   Genes: (fig|525280.3.peg.1244) or (fig|525280.3.peg.1245) or (fig|525280.3.peg.1243) or (fig|525280.3.peg.1247)

66. Uracil permease, EC 2.A.40.-.-
   H+ [extracellular_0] + Uracil [extracellular_0] <-> H+ [cytosol_0] + Uracil [cytosol_0]
   Genes: fig|525280.3.peg.1406

67. Dipeptide transport via ABC system (met-ala), EC 3.A.1.5.-
   H2O [cytosol_0] + ATP [cytosol_0] + met-L-ala-L [extracellular_0] -> ADP [cytosol_0] + Phosphate [cytosol_0] + H+ [cytosol_0] + met-L-ala-L [cytosol_0]
   Genes: (fig|525280.3.peg.1244) or (fig|525280.3.peg.1245) or (fig|525280.3.peg.1243) or (fig|525280.3.peg.1247)

68. Dipeptide transport via ABC system (gly-asn), EC 3.A.1.5.-
   H2O [cytosol_0] + ATP [cytosol_0] + gly-asn-L [extracellular_0] -> ADP [cytosol_0] + Phosphate [cytosol_0] + H+ [cytosol_0] + gly-asn-L [cytosol_0]
   Genes: (fig|525280.3.peg.1244) or (fig|525280.3.peg.1245) or (fig|525280.3.peg.1243) or (fig|525280.3.peg.1247)

69. Potassium uptake, EC 1.A.1.-.-
   K+ [extracellular_0] <-> K+ [cytosol_0]
   Genes: fig|525280.3.peg.1330

70. oligopeptide transporting ATPase, EC 3.6.3.23, 3.A.1.5.-
   H2O [cytosol_0] + ATP [cytosol_0] + Ala-His [extracellular_0] -> ADP [cytosol_0] + Phosphate [cytosol_0] + H+ [cytosol_0] + Ala-His [cytosol_0]
   Genes: (fig|525280.3.peg.1244) or (fig|525280.3.peg.1245) or (fig|525280.3.peg.1243) or (fig|525280.3.peg.1247)

71. CO2 transporter via diffusion
   CO2 [extracellular_0] <-> CO2 [cytosol_0]
   Genes: unknown gene

72. D-Glucose-ABC transport, EC 7.5.2.-
   H2O [cytosol_0] + ATP [cytosol_0] + D-Glucose [extracellular_0] -> ADP [cytosol_0] + Phosphate [cytosol_0] + D-Glucose [cytosol_0] + H+ [cytosol_0]
   Genes: ((fig|525280.3.peg.1447) and (fig|525280.3.peg.1448) and (fig|525280.3.peg.1446)) or (fig|525280.3.peg.1474)

73. calcium transport in/out via proton antiporter, EC 2.A.19.-.-
   Ca2+ [extracellular_0] + H+ [cytosol_0] -> Ca2+ [cytosol_0] + H+ [extracellular_0]
   Genes: unknown gene

74. chlorideion transport out via diffusion
   Cl- [extracellular_0] -> Cl- [cytosol_0]
   Genes: unknown gene

75. M-diaminopimelic acid ABC transport, EC 7.4.2.-
   H2O [cytosol_0] + ATP [cytosol_0] + meso-2,6-Diaminopimelate [extracellular_0] -> ADP [cytosol_0] + Phosphate [cytosol_0] + H+ [cytosol_0] + meso-2,6-Diaminopimelate [cytosol_0]
   Genes: unknown gene

76. Octadecanoate transport via proton symport
   H+ [extracellular_0] + ocdca [extracellular_0] -> H+ [cytosol_0] + ocdca [cytosol_0]
   Genes: unknown gene

77. sulfate transport in via proton symport, EC 2.A.53.-.-
   Sulfate [extracellular_0] + H+ [extracellular_0] -> Sulfate [cytosol_0] + H+ [cytosol_0]
   Genes: unknown gene

78. Pantothenate sodium symporter
   PAN [extracellular_0] + Na+ [extracellular_0] -> PAN [cytosol_0] + Na+ [cytosol_0]
   Genes: unknown gene

79. NMN permease
   Nicotinamide ribonucleotide [extracellular_0] -> Nicotinamide ribonucleotide [cytosol_0]
   Genes: unknown gene

80. folate transport via proton simport
   H+ [extracellular_0] + Folate [extracellular_0] -> H+ [cytosol_0] + Folate [cytosol_0]
   Genes: unknown gene

81. Menaquinone transport
   Menaquinone 7 [extracellular_0] -> Menaquinone 7 [cytosol_0]
   Genes: unknown gene

82. L-lysine reversible transport via proton symport
   L-Lysine [extracellular_0] + H+ [extracellular_0] -> L-Lysine [cytosol_0] + H+ [cytosol_0]
   Genes: unknown gene

83. Heme transport via ABC system
   H2O [cytosol_0] + ATP [cytosol_0] + Heme [extracellular_0] -> ADP [cytosol_0] + Phosphate [cytosol_0] + Heme [cytosol_0] + H+ [cytosol_0]
   Genes: unknown gene

84. spermidine transport via ABC system, EC 3.6.3.31
   H2O [cytosol_0] + ATP [cytosol_0] + Spermidine [extracellular_0] -> ADP [cytosol_0] + Phosphate [cytosol_0] + H+ [cytosol_0] + Spermidine [cytosol_0]
   Genes: unknown gene

85. Thiamine transporter
   H+ [extracellular_0] + Thiamin [extracellular_0] -> H+ [cytosol_0] + Thiamin [cytosol_0]
   Genes: unknown gene

86. Copper transport via ABC system
   H2O [cytosol_0] + ATP [cytosol_0] + Cu2+ [extracellular_0] -> ADP [cytosol_0] + Phosphate [cytosol_0] + Cu2+ [cytosol_0] + H+ [cytosol_0]
   Genes: (fig|525280.3.peg.471) or (fig|525280.3.peg.558) or (fig|525280.3.peg.1) or (fig|525280.3.peg.440)

87. Copper transporting ATPase, EC 3.6.3.-, 3.6.3.4, 3.A.3.-.-
   H2O [cytosol_0] + ATP [cytosol_0] + Cu2+ [cytosol_0] -> ADP [cytosol_0] + Phosphate [cytosol_0] + Cu2+ [extracellular_0] + H+ [cytosol_0]
   Genes: (fig|525280.3.peg.471) or (fig|525280.3.peg.558) or (fig|525280.3.peg.440) or (fig|525280.3.peg.1)

88. Mg2 importing ATPase, EC 3.6.3.2, 7.2.2.m
   H2O [cytosol_0] + ATP [cytosol_0] + Mg [extracellular_0] -> ADP [cytosol_0] + Phosphate [cytosol_0] + H+ [cytosol_0] + Mg [cytosol_0]
   Genes: unknown gene

89. magnesium transport in/out via permease (no H+), EC 1.A.35.-.-
   Mg [cytosol_0] <-> Mg [extracellular_0]
   Genes: fig|525280.3.peg.567

90. monosaccharide transporting ATPase, EC 3.6.3.17
   H2O [cytosol_0] + ATP [cytosol_0] + D-Ribose [extracellular_0] -> ADP [cytosol_0] + Phosphate [cytosol_0] + H+ [cytosol_0] + D-Ribose [cytosol_0]
   Genes: ((fig|525280.3.peg.296) or (fig|525280.3.peg.295)) and unknown genes

91. D-ribose transport out via ABC system, EC 3.A.1.2.-
   H2O [cytosol_0] + ATP [cytosol_0] + D-Ribose [cytosol_0] -> ADP [cytosol_0] + Phosphate [cytosol_0] + H+ [cytosol_0] + D-Ribose [extracellular_0]
   Genes: ((fig|525280.3.peg.295) or (fig|525280.3.peg.296)) and unknown genes

Genes: fig|525280.3.peg.672, fig|525280.3.peg.671, fig|525280.3.peg.673, fig|525280.3.peg.430, fig|525280.3.peg.111, fig|525280.3.peg.110, fig|525280.3.peg.429, fig|525280.3.peg.558, fig|525280.3.peg.471, fig|525280.3.peg.1, fig|525280.3.peg.440, fig|525280.3.peg.1244, fig|525280.3.peg.1245, fig|525280.3.peg.1243, fig|525280.3.peg.1247, fig|525280.3.peg.1421, fig|525280.3.peg.714, fig|525280.3.peg.68, fig|525280.3.peg.1270, fig|525280.3.peg.981, fig|525280.3.peg.1368, fig|525280.3.peg.905, fig|525280.3.peg.357, fig|525280.3.peg.950, fig|525280.3.peg.1451, fig|525280.3.peg.774, fig|525280.3.peg.772, fig|525280.3.peg.773, fig|525280.3.peg.775, fig|525280.3.peg.956, fig|525280.3.peg.804, fig|525280.3.peg.1537, fig|525280.3.peg.1539, fig|525280.3.peg.1538, fig|525280.3.peg.413, fig|525280.3.peg.412, fig|525280.3.peg.53, fig|525280.3.peg.384, fig|525280.3.peg.1422, fig|525280.3.peg.148, fig|525280.3.peg.795, fig|525280.3.peg.1448, fig|525280.3.peg.1447, fig|525280.3.peg.1446, fig|525280.3.peg.1474, fig|525280.3.peg.1339, fig|525280.3.peg.390, fig|525280.3.peg.387, fig|525280.3.peg.1337, fig|525280.3.peg.388, fig|525280.3.peg.389, fig|525280.3.peg.1338, fig|525280.3.peg.295, fig|525280.3.peg.296, fig|525280.3.peg.641, fig|525280.3.peg.146, fig|525280.3.peg.567, fig|525280.3.peg.1055, fig|525280.3.peg.1457, fig|525280.3.peg.628, fig|525280.3.peg.1592, fig|525280.3.peg.445, fig|525280.3.peg.1315, fig|525280.3.peg.1314, fig|525280.3.peg.30, fig|525280.3.peg.28, fig|525280.3.peg.31, fig|525280.3.peg.29, fig|525280.3.peg.1406, fig|525280.3.peg.1330, fig|525280.3.peg.613, fig|525280.3.peg.898, fig|525280.3.peg.451, fig|525280.3.peg.896, fig|525280.3.peg.933, fig|525280.3.peg.1454, fig|525280.3.peg.634, fig|525280.3.peg.636

Subsystem: Transport